Glycerolipid metabolism in an organism or community that the file does not name
Subsystem of GCF_041226065.1 (pascalaldo/bigg_models_data), a genome-scale metabolic model of an organism or community that the file does not name. It holds 3 reactions and 3 genes.
The model file names no subsystems; reactions are grouped by the subsystem or pathway that their identifiers have in BiGG, VMH, KEGG or MetaCyc, so a group may be only a fragment of its pathway.

reaction | equation | compartment | EC | gene rule | PMID
Alcohol dehydrogenase  glycerol  NADP | D-Glyceraldehyde + H+ + NADPH <-> Glycerol + NADP+ | cytosol | 1.1.1.2, 1.1.1.21, 1.1.1.372, 1.1.1.72 | CLOINNGCF_041226065_12465 | -
Dihydroxyacetone kinase | ATP + Dihydroxyacetone -> ADP + Dihydroxyacetone phosphate + H+ | cytosol | 2.7.1.29 | CLOINNGCF_041226065_15190 | -
D-Glyceraldehyde dehydrogenase | D-Glyceraldehyde + H2O + NAD+ -> (R)-Glycerate + 2 H+ + NADH | cytosol | 1.2.1.3 | CLOINNGCF_041226065_07680 | -